1263005.0 (lanl/friendlyNets): Fatty acid elongation
Organism: Firmicutes bacterium CAG:145
12 reactions and 2 genes.
The model file names no subsystems; reactions are grouped by the subsystem or pathway that their identifiers have in BiGG, VMH, KEGG or MetaCyc, so a group may be only a fragment of its pathway.

1. Hexanoyl-CoA:acetyl-CoA C-acyltransferase (rxn03248_c0), EC 2.3.1.16
   Hexanoyl-CoA + Acetyl-CoA ⇌ 3-Oxooctanoyl-CoA + CoA  (cytosol)
   Genes: CDB01979.1

2. (S)-Hydroxydecanoyl-CoA hydro-lyase (rxn03245_c0), EC 4.2.1.17, 4.2.1.74
   (S)-Hydroxydecanoyl-CoA ⇌ (2E)-Decenoyl-CoA + H2O  (cytosol)
   Genes: CDB03524.1

3. (S)-3-Hydroxydodecanoyl-CoA hydro-lyase (rxn02911_c0), EC 4.2.1.17, 4.2.1.74
   (S)-3-Hydroxydodecanoyl-CoA ⇌ (2E)-Dodecenoyl-CoA + H2O  (cytosol)
   Genes: CDB03524.1

4. (S)-3-Hydroxyhexadecanoyl-CoA hydro-lyase (rxn03240_c0), EC 4.2.1.17, 4.2.1.74
   (S)-3-Hydroxyhexadecanoyl-CoA ⇌ (2E)-Hexadecenoyl-CoA + H2O  (cytosol)
   Genes: CDB03524.1

5. Octanoyl-CoA:acetyl-CoA C-acyltransferase (rxn02680_c0), EC 2.3.1.16
   Octanoyl-CoA + Acetyl-CoA ⇌ 3-Oxodecanoyl-CoA + CoA  (cytosol)
   Genes: CDB01979.1 or CDB01979.1

6. myristoyl-CoA:acetylCoA C-myristoyltransferase (rxn02804_c0), EC 2.3.1.155, 2.3.1.16
   Myristoyl-CoA + Acetyl-CoA ⇌ 3-Oxopalmitoyl-CoA + CoA  (cytosol)
   Genes: CDB01979.1

7. (S)-Hydroxyoctanoyl-CoA hydro-lyase (rxn03247_c0), EC 4.2.1.17, 4.2.1.74
   (S)-Hydroxyoctanoyl-CoA ⇌ (2E)-Octenoyl-CoA + H2O  (cytosol)
   Genes: CDB03524.1

8. Decanoyl-CoA:acetyl-CoA C-acyltransferase (rxn03243_c0), EC 2.3.1.16
   Decanoyl-CoA + Acetyl-CoA ⇌ 3-Oxododecanoyl-CoA + CoA  (cytosol)
   Genes: CDB01979.1 or CDB01979.1

9. butanoyl-CoA:acetyl-CoA C-butanoyltransferase (rxn00874_c0), EC 2.3.1.16, 2.3.1.9
   Acetyl-CoA + Butyryl-CoA ⇌ 3-Oxohexanoyl-CoA + CoA  (cytosol)
   Genes: CDB01979.1 or CDB01979.1

10. (S)-3-Hydroxytetradecanoyl-CoA hydro-lyase (rxn03241_c0), EC 4.2.1.17, 4.2.1.74
   (S)-3-Hydroxytetradecanoyl-CoA ⇌ (2E)-Tetradecenoyl-CoA + H2O  (cytosol)
   Genes: CDB03524.1

11. (S)-Hydroxyhexanoyl-CoA hydro-lyase (rxn03250_c0), EC 4.2.1.-, 4.2.1.17, 4.2.1.74
   (S)-Hydroxyhexanoyl-CoA ⇌ (2E)-Hexenoyl-CoA + H2O  (cytosol)
   Genes: CDB03524.1

12. Lauroyl-CoA:acetyl-CoA C-acyltransferase (rxn06510_c0), EC 2.3.1.16
   Lauroyl-CoA + Acetyl-CoA ⇌ 3-Oxotetradecanoyl-CoA + CoA  (cytosol)
   Genes: CDB01979.1 or CDB01979.1